2702.173 (emmamglass/bacterialvaginosis_interactions): Peptidoglycan biosynthesis
Organism: Gardnerella vaginalis
8 reactions and 6 genes.
The model file names no subsystems; reactions are grouped by the subsystem or pathway that their identifiers have in BiGG, VMH, KEGG or MetaCyc, so a group may be only a fragment of its pathway.
The model names genes by KEGG entries, such as slac:SKTS_14590. These are probably homologs, not this organism's own genes.

reaction | equation | compartment | EC | gene rule | PMID
rxn03140_c: Udp-N-Acetylmuramoyl-L-Alanyl-D-Glutamyl-L-Lysine:Alanyl-D-Alanine Ligase (Adp-Forming) | UDP-N-acetylmuramoyl-L-alanyl-D-glutamyl-L-lysine + ATP + Ala-Ala <-> UDP-N-acetylmuramoyl-L-alanyl-D-glutamyl-L-lysyl-D-alanyl-D-alanine + ADP + Phosphate + H+ | cytosol | 6.3.2.10 | slac:SKTS_14590 or gva:HMPREF0424_1105 | -
rxn03901_c: Undecaprenyl-diphosphate phosphohydrolase | Bactoprenyl diphosphate + H2O -> Phosphate + 2 H+ + Undecaprenylphosphate | cytosol | 3.6.1.27 | slu:KE3_1649 | -
rxn03903_c: Udpmurac(Oyl-L-Ala-D-Gamma-Glu-L-Lys-D-Ala-D-Ala):Undecaprenyl-Phosphate Phospho-N-Acetylmuramoyl-Pentapeptide-Transferase | Undecaprenylphosphate + UDPMurAc(oyl-L-Ala-D-gamma-Glu-L-Lys-D-Ala-D-Ala) <-> MurAc(oyl-L-Ala-D-gamma-Glu-L-Lys-D-Ala-D-Ala)-diphospho- undecaprenol + UMP | cytosol | 2.7.8.13 | gva:HMPREF0424_1104 | -
rxn03904_c: Udp-N-Acetylmuramoyl-L-Alanyl-Gamma-D-Glutamyl-Meso-2,6-Diaminopimeloyl-D-Alanyl-D-Alanine:Undecaprenyl-Phosphate Phospho-N-Acetylmuramoyl-Pentapeptide-Transferase | UDP-N-acetylmuramoyl-L-alanyl-D-glutamyl-6-carboxy-L-lysyl-D-alanyl- D-alanine + Undecaprenylphosphate <-> Undecaprenyl-diphospho-N-acetylmuramoyl-L-alanyl-D-glutamyl-meso-2-6-diaminopimeloyl-D-alanyl-D-alanine + UMP | cytosol | 2.7.8.13 | gva:HMPREF0424_1104 | -
rxn03408_c: Udp-N-Acetyl-D-Glucosamine:Undecaprenyl-Diphospho-N-Acetylmuramoyl-L-Alanyl-Gamma-D-Glutamyl-Meso-2,6-Diaminopimeloyl-D-Alanyl-D-Alanine 4-Beta-N-Acetylglucosaminlytransferase | Undecaprenyl-diphospho-N-acetylmuramoyl-L-alanyl-D-glutamyl-meso-2-6-diaminopimeloyl-D-alanyl-D-alanine + UDP-N-acetylglucosamine <-> Undecaprenyl-diphospho-N-acetylmuramoyl--N-acetylglucosamine-L-ala-D-glu-meso-2-6-diaminopimeloyl-D-ala-D-ala + UDP | cytosol | 2.4.1.227 | lxy:O159_16300 or gva:HMPREF0424_1101 | -
rxn03933_c: Udp-N-Acetyl-D-Glucosamine:N-Acetyl-Alpha-D-Muramyl(Oyl-L-Ala-Gamma-D-Glu-L-Lys-D-Ala-D-Ala)-Diphosphoundecaprenol 4-Beta-N-Acetylglucosaminlytransferase | UDP-N-acetylglucosamine + MurAc(oyl-L-Ala-D-gamma-Glu-L-Lys-D-Ala-D-Ala)-diphospho- undecaprenol <-> Undecaprenyl-diphospho-N-acetylmuramoyl-(N-acetylglucosamine)-L-alanyl-gamma-D-glutamyl-L-lysyl-D-alanyl-D-alanine + UDP | cytosol | 2.4.1.227 | lxy:O159_16300 or gva:HMPREF0424_1101 | -
rxn02010_c: UDP-N-acetylmuramoyl-L-alanyl-D-glutamate:L-lysine ligase | ATP + L-Lysine + UDP-N-acetylmuramoyl-L-alanyl-D-glutamate -> UDP-N-acetylmuramoyl-L-alanyl-gamma-D-glutamyl-L-lysine + ADP + Phosphate + H+ | cytosol | 6.3.2.7 | - | -
rxn03141_c: UDP-N-acetylmuramoyl-L-alanyl-D-glutamyl-L-lysine:alanyl-D-alanine | UDP-N-acetylmuramoyl-L-alanyl-gamma-D-glutamyl-L-lysine + ATP + Ala-Ala -> UDPMurAc(oyl-L-Ala-D-gamma-Glu-L-Lys-D-Ala-D-Ala) + ADP + Phosphate + H+ | cytosol | 6.3.2.10 | - | -

Genes: gva:HMPREF0424_1104, slac:SKTS_14590, gva:HMPREF0424_1105, lxy:O159_16300, gva:HMPREF0424_1101, slu:KE3_1649